Lactobacillus reuteri strain 484_39 (Tjmoutinho/Lactobacillus): Glycerophospholipid metabolism
Organism: Limosilactobacillus reuteri
9 reactions and 6 genes.
The model file names no subsystems; reactions are grouped by the subsystem or pathway that their identifiers have in BiGG, VMH, KEGG or MetaCyc, so a group may be only a fragment of its pathway.

1. sn-Glycero-3-phosphocholine glycerophosphohydrolase, EC 3.1.4.2, 3.1.4.46
   H2O + Glycerophosphocholine => H+ + Glycerol-3-phosphate + Choline  (cytosol)
   Genes: 1598_._178_._peg_._1324

2. sn-Glycerol-3-phosphate:NADP+ 2-oxidoreductase, EC 1.1.1.94
   NADP + Glycerol-3-phosphate <=> NADPH + H+ + Glycerone-phosphate  (cytosol)
   Genes: 1598_._178_._peg_._2394 or 1598_._178_._peg_._2394

3. sn-Glycerol-3-phosphate:NAD+ 2-oxidoreductase, EC 1.1.1.8, 1.1.1.94
   NAD + Glycerol-3-phosphate <=> NADH + H+ + Glycerone-phosphate  (cytosol)
   Genes: 1598_._178_._peg_._2394 or 1598_._178_._peg_._2394

4. Acyl-CoA:glycerone-phosphate O-acyltransferase, EC 2.3.1.42
   Glycerone-phosphate + Acyl-CoA <=> CoA + Acylglycerone phosphate  (cytosol)
   Genes: 1598_._178_._peg_._1387

5. sn-Glycero-3-phosphoethanolamine glycerophosphohydrolase, EC 3.1.4.2, 3.1.4.46
   H2O + Glycerophosphoethanolamine <=> H+ + Glycerol-3-phosphate + Aminoethanol  (cytosol)
   Genes: 1598_._178_._peg_._1324

6. CTP:sn-glycerol-3-phosphate cytidylyltransferase, EC 2.7.7.39
   CTP + Glycerol-3-phosphate => PPi + CDPglycerol  (cytosol)

7. ethanolamine ammonia-lyase (acetaldehyde-forming), EC 4.3.1.7
   Aminoethanol <=> NH3 + Acetaldehyde  (cytosol)
   Genes: 1598_._178_._peg_._1228

8. ATP:choline phosphotransferase, EC 2.7.1.32
   ATP + Choline <=> ADP + H+ + Phosphocholine  (cytosol)
   Genes: 1598_._178_._peg_._1650

9. CTP:ethanolamine-phosphate cytidylyltransferase, EC 2.7.7.14
   CTP + Phosphoethanolamine <=> PPi + CDPethanolamine  (cytosol)
   Genes: 1598_._178_._peg_._1964

Genes: 1598_._178_._peg_._1228, 1598_._178_._peg_._2394, 1598_._178_._peg_._1324, 1598_._178_._peg_._1964, 1598_._178_._peg_._1650, 1598_._178_._peg_._1387